Pyruvate metabolism in an organism that the file does not name
Subsystem of Published model iBsu1103, a genome-scale metabolic model of an organism that the file does not name. It holds 9 reactions and 17 genes.
The model file names no subsystems; reactions are grouped by the subsystem or pathway that their identifiers have in BiGG, VMH, KEGG or MetaCyc, so a group may be only a fragment of its pathway.

reaction | equation | compartment | EC | gene rule | PMID
(R)-S-Lactoylglutathione methylglyoxal-lyase (isomerizing) | (R)-S-Lactoylglutathione <-> GSH + 2-Oxopropanal | cytosol | 4.4.1.5 | peg.716 or peg.3842 or peg.4092 or peg.2397 or peg.2696 or peg.3271 | -
(S)-lactaldehyde:NAD+ oxidoreductase | H2O + NAD + L-Lactaldehyde <-> NADH + 2 H+ + L-Lactate | cytosol | 1.2.1.-, 1.2.1.21, 1.2.1.22 | peg.3125 | -
(S)-Lactate acetaldehyde-lyase | L-Lactate <-> Formate + Acetaldehyde | cytosol | 4.1.2.36 | GROWMATCH | -
(S)-Malate:NADP+ oxidoreductase(oxaloacetate-decarboxylating) | NAD + L-Malate -> NADH + CO2 + Pyruvate | cytosol | 1.1.1.38, 1.1.1.39 | peg.2360 or peg.2991 or peg.3712 | -
Pyruvate:oxygen 2-oxidoreductase (phosphorylating) | O2 + Phosphate + Pyruvate + 2 H+ -> CO2 + H2O2 + Acetylphosphate | cytosol | 1.2.3.3 | peg.434 | -
Acetyl phosphate phosphohydrolase | H2O + Acetylphosphate -> Phosphate + Acetate + 2 H+ | cytosol | 3.6.1.7 | peg.764 | -
ATP:pyruvate,water phosphotransferase | H2O + ATP + Pyruvate -> Phosphate + AMP + Phosphoenolpyruvate + H+ | cytosol | 2.7.9.2 | peg.1886 | -
S-(2-Hydroxyacyl)glutathione hydrolase | H2O + (R)-S-Lactoylglutathione -> GSH + H+ + D-Lactate | cytosol | 3.1.2.6 | peg.2483 or peg.1711 | -
(S)-Malate:NADP+ oxidoreductase(oxaloacetate-decarboxylating) | NADP + L-Malate -> NADPH + CO2 + Pyruvate | cytosol | 1.1.1.40 | peg.2925 | -